A KEGG organism pathway
Organism: Clostridioides difficile R20291 (Prokaryotes > Bacteria > Clostridia > Clostridioides)
Derived from the reference map by orthology, which does not show that the pathway is active here.

## Reaction sequence 1
1. CO2 => CO. CO + H2O + 2 Oxidized ferredoxin <=> CO2 + 2 Reduced ferredoxin + 2 H+ (R07157, EC 1.2.7.4). Catalysed by anaerobic carbon-monoxide dehydrogenase iron sulfur subunit: CDR20291_0176; anaerobic carbon-monoxide dehydrogenase catalytic subunit: CDR20291_0175, cooS (CDR20291_0643).
2. From the substrate of step 1: CO2 => Formate. CO2 + Hydrogen <=> Formate (R12754, EC 1.17.98.5). Catalysed by formate dehydrogenase (hydrogenase) / hydrogen-dependent carbon dioxide reductase: fdhF (CDR20291_3179); iron hydrogenase HydA2: hydA (CDR20291_3175); FeS-containing electron transfer protein: hydN1 (CDR20291_3174), hydN2 (CDR20291_3176).
3. Formate + Tetrahydrofolate => 10-Formyltetrahydrofolate. Tetrahydrofolate + Formate + ATP <=> ADP + Orthophosphate + 10-Formyltetrahydrofolate (R00943, EC 6.3.4.3). Catalysed by formate--tetrahydrofolate ligase: fhs (CDR20291_0645).
4. 10-Formyltetrahydrofolate => 5,10-Methenyltetrahydrofolate. 5,10-Methenyltetrahydrofolate + H2O <=> 10-Formyltetrahydrofolate + H+ (R01655, EC 3.5.4.9). Catalysed by methylenetetrahydrofolate dehydrogenase (NADP+) / methenyltetrahydrofolate cyclohydrolase: folD (CDR20291_0647); methenyltetrahydrofolate cyclohydrolase: fchA (CDR20291_0646).
5. 5,10-Methenyltetrahydrofolate => 5,10-Methylenetetrahydrofolate. 5,10-Methylenetetrahydrofolate + NADP+ <=> 5,10-Methenyltetrahydrofolate + NADPH (R01220, EC 1.5.1.5). Catalysed by methylenetetrahydrofolate dehydrogenase (NADP+) / methenyltetrahydrofolate cyclohydrolase: folD.
6. 5,10-Methylenetetrahydrofolate => 5-Methyltetrahydrofolate. 5-Methyltetrahydrofolate + NAD+ <=> 5,10-Methylenetetrahydrofolate + NADH + H+ (R07168, EC 1.5.1.54). Catalysed by methylenetetrahydrofolate reductase (NADH): CDR20291_0649.
7. CO + 5-Methyltetrahydrofolate => Tetrahydrofolate + Acetyl-CoA. 5-Methyltetrahydrofolate + Co(I) corrinoid protein + H+ <=> Methyl-Co(III) corrinoid protein + Tetrahydrofolate (R02289, EC 2.1.1.258). Catalysed by 5-methyltetrahydrofolate corrinoid/iron sulfur protein methyltransferase: CDR20291_0654. Then: Acetyl-CoA + Co(I) corrinoid protein + H+ <=> CO + Methyl-Co(III) corrinoid protein + CoA (R08433, EC 2.3.1.169). Catalysed by acetyl-CoA synthase: CDR20291_0655. Alternatively: Tetrahydrofolate + Acetyl-CoA <=> 5-Methyltetrahydrofolate + CoA + CO (R10243, EC 2.1.1.258, 2.3.1.169). Catalysed by acetyl-CoA decarbonylase/synthase, CODH/ACS complex subunit delta: CDR20291_0652; acetyl-CoA decarbonylase/synthase, CODH/ACS complex subunit gamma: CDR20291_0653; acetyl-CoA synthase: CDR20291_0655; 5-methyltetrahydrofolate corrinoid/iron sulfur protein methyltransferase: CDR20291_0654.

## Reaction sequence 2
1. Acetyl-CoA <=> Acetyl phosphate. Acetyl-CoA + Orthophosphate <=> CoA + Acetyl phosphate (R00230, EC 2.3.1.8). Catalysed by putative phosphotransacetylase: CDR20291_2571.
2. Acetyl phosphate <=> Acetate. ATP + Acetate <=> ADP + Acetyl phosphate (R00315, EC 2.7.2.1). Catalysed by acetate kinase: ackA (CDR20291_1012).

## Reaction sequence 3 (genes listed for only part of it)
1. Acetyl-CoA => Pyruvate. 2 Reduced ferredoxin + Acetyl-CoA + CO2 + 2 H+ <=> 2 Oxidized ferredoxin + Pyruvate + CoA (R01196, EC 1.2.7.1, 1.2.7.11). Catalysed by 2-oxoglutarate/2-oxoacid ferredoxin oxidoreductase subunit alpha: CDR20291_0115, CDR20291_2105, CDR20291_2320; 2-oxoglutarate/2-oxoacid ferredoxin oxidoreductase subunit beta: CDR20291_0116, CDR20291_2104, CDR20291_2319; pyruvate-ferredoxin/flavodoxin oxidoreductase: nifJ (CDR20291_2570). Alternatively: Pyruvate + CoA + Oxidized flavodoxin <=> Acetyl-CoA + CO2 + Reduced flavodoxin (R10866, EC 1.2.8.1). Catalysed by pyruvate-ferredoxin/flavodoxin oxidoreductase: nifJ.
2. Pyruvate => Phosphoenolpyruvate. ATP + Pyruvate + Orthophosphate <=> AMP + Phosphoenolpyruvate + Diphosphate (R00206, EC 2.7.9.1). Catalysed by pyruvate, orthophosphate dikinase: ppdK (CDR20291_2301).
3. Phosphoenolpyruvate => Oxaloacetate. Reaction R00345. No gene is listed for this step.
  Alternative to steps 2-3: Pyruvate => Oxaloacetate. ATP + Pyruvate + HCO3- <=> ADP + Orthophosphate + Oxaloacetate (R00344, EC 6.4.1.1). Catalysed by pyruvate carboxylase: pyc (CDR20291_0010).
4. Oxaloacetate => (S)-Malate. Reaction R00342. No gene is listed for this step.
5. (S)-Malate <=> Fumarate. (S)-Malate <=> Fumarate + H2O (R01082, EC 4.2.1.2). Catalysed by fumarate hydratase subunit alpha: fumA (CDR20291_0856); fumarate hydratase subunit beta: fumB (CDR20291_0857).
6. Fumarate <=> Succinate. Reaction R02164 or R00402. No gene is listed for this step.
7. Succinate => Succinyl-CoA. Reaction R00405. No gene is listed for this step.
8. Succinyl-CoA => 2-Oxoglutarate. 2 Reduced ferredoxin + Succinyl-CoA + CO2 + 2 H+ <=> 2 Oxidized ferredoxin + 2-Oxoglutarate + CoA (R01197, EC 1.2.7.11, 1.2.7.3). Catalysed by 2-oxoglutarate/2-oxoacid ferredoxin oxidoreductase subunit alpha: CDR20291_0115, CDR20291_2105, CDR20291_2320; 2-oxoglutarate/2-oxoacid ferredoxin oxidoreductase subunit beta: CDR20291_0116, CDR20291_2104, CDR20291_2319; 2-oxoglutarate ferredoxin oxidoreductase subunit delta: CDR20291_0114, CDR20291_2106, CDR20291_2321; 2-oxoglutarate ferredoxin oxidoreductase subunit gamma: CDR20291_0117, CDR20291_2103, CDR20291_2318.
9. 2-Oxoglutarate => Isocitrate. Reaction R00267. No gene is listed for this step.
10. Isocitrate => cis-Aconitate. Isocitrate <=> cis-Aconitate + H2O (R01900, EC 4.2.1.3). Catalysed by aconitate hydratase A / 2-methylisocitrate dehydratase: CDR20291_0763.
11. cis-Aconitate => Citrate. Citrate <=> cis-Aconitate + H2O (R01325, EC 4.2.1.3). Catalysed by aconitate hydratase A / 2-methylisocitrate dehydratase: CDR20291_0763.
12. Citrate => (3S)-Citryl-CoA. Reaction R01322. No gene is listed for this step.
13. (3S)-Citryl-CoA => Oxaloacetate + Acetyl-CoA. Reaction R00354. No gene is listed for this step.

## Further reactions
  Acetyl-CoA => Malonyl-CoA. ATP + Acetyl-CoA + HCO3- <=> ADP + Orthophosphate + Malonyl-CoA (R00742, EC 6.4.1.2). Catalysed by acetyl-CoA carboxylase, biotin carboxylase subunit: accC (CDR20291_1861); acetyl-CoA carboxylase carboxyl transferase subunit alpha: accA (CDR20291_1859); acetyl-CoA carboxylase carboxyl transferase subunit beta: accD (CDR20291_1860); acetyl-CoA carboxylase biotin carboxyl carrier protein: accB (CDR20291_1862).
  4-Hydroxybutyryl-CoA => Crotonoyl-CoA. 4-Hydroxybutyryl-CoA <=> Crotonoyl-CoA + H2O (R10782, EC 4.2.1.120). Catalysed by 4-hydroxybutyryl-CoA dehydratase / vinylacetyl-CoA-Delta-isomerase: abfD (CDR20291_2230).
  Acetoacetyl-CoA => Acetyl-CoA. 2 Acetyl-CoA <=> CoA + Acetoacetyl-CoA (R00238, EC 2.3.1.9). Catalysed by acetyl-CoA C-acetyltransferase: thlA1 (CDR20291_0915), thlA2 (CDR20291_2564), CDR20291_2805.

This pathway is Carbon fixation pathways in prokaryotes - Clostridioides difficile R20291.
KEGG pathway cdl00720
Class: Metabolism > Energy metabolism

## Modules complete in this genome
  Reductive acetyl-CoA pathway (Wood-Ljungdahl pathway) (M00377)
  Phosphate acetyltransferase-acetate kinase pathway, acetyl-CoA => acetate (M00579)
